Glycine, serine, alanine, and threonine metabolism in Streptococcus agalactiae CJB111
Subsystem of AGORA2 Streptococcus agalactiae CJB111, a genome-scale metabolic model of Streptococcus agalactiae CJB111, version 2.01. It holds 17 reactions and 17 genes.

reaction | equation | compartment | EC | gene rule | PMID
ALSAR: O3-Acetyl-L-serine acetate-lyase (adding 3,4-dihydroxypyridin-1-yl) | 3,4-Dihydroxypyridine + O-Acetyl-L-serine <-> 3-(3,4-Dihydroxypyridin-1-yl)-L-alanine + Acetate + 2 proton | cytosol | - | SAM_RS05305 or WP_000262516.1 | -
ASPKi: aspartate kinase, irreversible | L-aspartate + ATP -> 4-Phospho-L-aspartate + ADP | cytosol | - | 342617.4.1006.peg | -
ASAD: aspartate-semialdehyde dehydrogenase | L-Aspartate 4-semialdehyde + Nicotinamide adenine dinucleotide phosphate + hydrogenphosphate <-> 4-Phospho-L-aspartate + proton + Nicotinamide adenine dinucleotide phosphate - reduced | cytosol | 1.2.1.11 | 342617.4.77_2.peg | -
CHOLD: choline dehydrogenase | Choline + Nicotinamide adenine dinucleotide -> betaine aldehyde + proton + Nicotinamide adenine dinucleotide - reduced | cytosol | 1.1.1.-, 1.1.1.1 | QOR44_RS07990 [WP_001200719.1] or SAM_RS09505 | -
GCCb: glycine cleavage complex | S-Aminomethyldihydrolipoylprotein + 5,6,7,8-Tetrahydrofolate -> Dihydrolipolprotein + 5,10-Methylenetetrahydrofolate + Ammonium | cytosol | 2.1.2.10 | WP_000685109.1 or SAM_RS09630 | -
GHMT2r: Glycine Hydroxymethyltransferase, Reversible | L-serine + 5,6,7,8-Tetrahydrofolate <-> Glycine + Water + 5,10-Methylenetetrahydrofolate | cytosol | 2.1.2.1 | 342617.4.58.peg | -
THRAr: Threonine Aldolase | L-threonine <-> Acetaldehyde + Glycine | cytosol | 4.1.2.5 | 342617.4.1835.peg | -
GLYD: glycerate dehydrogenase | proton + 3-hydroxypyruvate + Nicotinamide adenine dinucleotide - reduced <-> D-glycerate + Nicotinamide adenine dinucleotide | cytosol | 1.1.1.29 | SAM_RS06130 or SAM_RS06130 or SAM_RS06130 | -
GLYDy: Glycerate dehydrogenase (NADP) | proton + 3-hydroxypyruvate + Nicotinamide adenine dinucleotide phosphate - reduced <-> D-glycerate + Nicotinamide adenine dinucleotide phosphate | cytosol | 1.1.1.79, 1.1.1.81 | SAM_RS06130 or SAM_RS06130 | -
HSDx: homoserine dehydrogenase (NADH) | L-homoserine + Nicotinamide adenine dinucleotide <-> L-Aspartate 4-semialdehyde + proton + Nicotinamide adenine dinucleotide - reduced | cytosol | 1.1.1.3 | 342617.4.11.peg | -
HSDy: homoserine dehydrogenase (NADPH) | L-homoserine + Nicotinamide adenine dinucleotide phosphate <-> L-Aspartate 4-semialdehyde + proton + Nicotinamide adenine dinucleotide phosphate - reduced | cytosol | 1.1.1.3 | 342617.4.11.peg | -
HSK: homoserine kinase | ATP + L-homoserine -> ADP + proton + O-phosphonato-L-homoserine(2-) | cytosol | 2.7.1.39 | 342617.4.12_6.peg | -
THRS: Threonine Synthase | Water + O-phosphonato-L-homoserine(2-) -> hydrogenphosphate + L-threonine | cytosol | 4.2.3.1 | 342617.4.1760.peg | -
THRD_L: L-Threonine Deaminase | L-threonine -> 2-Oxobutanoate + Ammonium | cytosol | 4.3.1.19 | - | -
PGCDr: 3-Phospho-D-glycerateNAD+ 2-oxidoreductase | 3-Phospho-D-glycerate + Nicotinamide adenine dinucleotide <-> 3-phosphonatooxypyruvate(3-) + proton + Nicotinamide adenine dinucleotide - reduced | cytosol | 1.1.1.95 | 342617.4.919.peg | -
PSERT: Phosphoserine Transaminase | 3-phosphonatooxypyruvate(3-) + L-glutamate -> 2-Oxoglutarate + O-Phospho-L-serine | cytosol | 2.6.1.52 | 342617.4.917_2.peg | -
PSP_L: Phosphoserine Phosphatase (L-Serine) | Water + O-Phospho-L-serine -> hydrogenphosphate + L-serine | cytosol | 3.1.3.3 | 342617.4.663_4.peg | -